# Sulfur relay system - Listeria monocytogenes SLCC2755 (serotype 1/2b)
KEGG pathway lmw04122
Organism: Listeria monocytogenes SLCC2755 (serotype 1/2b) (Prokaryotes > Bacteria > Bacilli > Listeria)
Projected from a reference pathway through KEGG orthologs, so not all of it need apply to this organism.
Class: Genetic Information Processing > Folding, sorting and degradation

[Interactions and regulation (reference wiring, genes placed by orthology)]
* moaD binds moeB.
* moaD activates moaE.
* LMOSLCC2755_2075 [iscS]/LMOSLCC2755_1602 [iscS]/LMOSLCC2755_1520 [iscS] activates moeB.
* LMOSLCC2755_2075 [iscS]/LMOSLCC2755_1602 [iscS]/LMOSLCC2755_1520 [iscS] activates thiI.

[Genes]
* LMOSLCC2755_2075: carbon-sulfur lyase [K04487; EC 2.8.1.7]
* LMOSLCC2755_1602: aminotransferase, class V [K04487; EC 2.8.1.7]
* LMOSLCC2755_1520: aminotransferase, class V / carbon-sulfur lyase [K04487; EC 2.8.1.7]
* trmU (LMOSLCC2755_1519): tRNA (5-methylaminomethyl-2-thiouridylate)-methyltransferase [K00566; EC 2.8.1.13]
* moaE (LMOSLCC2755_1046): molybdenum cofactor biosynthesis protein E [K03635; EC 2.8.1.12]
* moaA (LMOSLCC2755_1049): molybdenum cofactor biosynthesis protein A [K03639; EC 4.1.99.22]
* moaD (LMOSLCC2755_1047): molybdenum cofactor biosynthesis protein D [K03636]
* moeB (LMOSLCC2755_1051): molybdopterin biosynthesis protein [K21029; EC 2.7.7.80]
* moaC (LMOSLCC2755_1048): molybdenum cofactor biosynthesis protein C [K03637; EC 4.6.1.17]
* moaB (LMOSLCC2755_1050): molybdenum cofactor biosynthesis protein B [K03638; EC 2.7.7.75]
* thiI (LMOSLCC2755_1601): thiamine biosynthesis protein [K03151; EC 2.8.1.4]
